One subsystem of Lactobacillus senmaizukei DSM 21775 = NBRC 103853 (Tjmoutinho/Lactobacillus), a genome-scale metabolic model of Levilactobacillus senmaizukei DSM 21775 = NBRC 103853: 3 reactions and 4 genes.
The model file names no subsystems; reactions are grouped by the subsystem or pathway that their identifiers have in BiGG, VMH, KEGG or MetaCyc, so a group may be only a fragment of its pathway.

- H2O + Inositol 3-phosphate -> Phosphate + L-Inositol in the cytosol. 1D-myo-Inositol 3-phosphate phosphohydrolase (EC 3.1.3.25), encoded by 1423803_._4_._peg_._360.
- ATP + Streptomycin <-> ADP + Streptomycin 6-phosphate in the cytosol. ATP:streptomycin 6-phosphotransferase (EC 2.7.1.72), encoded by 1423803_._4_._peg_._1018 or 1423803_._4_._peg_._449.
- ATP + D-Glucose <-> ADP + H+ + D-glucose-6-phosphate in the cytosol. ATP:D-glucose 6-phosphotransferase (EC 2.7.1.1, 2.7.1.2), encoded by 1423803_._4_._peg_._1439.

Genes: 1423803_._4_._peg_._360, 1423803_._4_._peg_._1018, 1423803_._4_._peg_._449, 1423803_._4_._peg_._1439

Subsystem: Streptomycin biosynthesis